One subsystem of Pseudogracilibacillus_sp_MAG_01_testmultiplegenomes (TheMEMOLab/SalmonMicrobialGenomeAtlas_SMGA), a genome-scale metabolic model of an organism or community that the file does not name: 7 reactions and 6 genes.
The model file names no subsystems; reactions are grouped by the subsystem or pathway that their identifiers have in BiGG, VMH, KEGG or MetaCyc, so a group may be only a fragment of its pathway.

- H2O + 5,10-Methylenetetrahydrofolate + 3-Methyl-2-oxobutanoate <-> 5,6,7,8-Tetrahydrofolate + 2-Dehydropantoate in the cytosol. 5 10 Methylenetetrahydrofolate 3 methyl 2 oxobutanoate hydroxymethyltransferase (EC 2.1.2.11), encoded by Pseudogracilibacillus_sp._MAG_01__testmultiplegenomes.RAST.CDS.1327.
- ATP + Pantetheine -> H+ + ADP + Pantetheine 4'-phosphate in the cytosol. ATP pantothenate 4 phosphotransferase (EC 2.7.1.33, 2.7.1.34), encoded by Pseudogracilibacillus_sp._MAG_01__testmultiplegenomes.RAST.CDS.1540 or Pseudogracilibacillus_sp._MAG_01__testmultiplegenomes.RAST.CDS.1570.
- ATP + Pantetheine 4'-phosphate -> Diphosphate + Dephospho-CoA in the cytosol. ATP pantetheine 4 phosphate adenylyltransferase (EC 2.7.7.3), encoded by Pseudogracilibacillus_sp._MAG_01__testmultiplegenomes.RAST.CDS.1683.
- ATP + Dephospho-CoA -> H+ + ADP + CoA in the cytosol. ATP dephospho CoA 3 phosphotransferase (EC 2.7.1.24), encoded by Pseudogracilibacillus_sp._MAG_01__testmultiplegenomes.RAST.CDS.135.
- ATP + N-[(R)-pantothenoyl]-L-cysteinate -> H+ + ADP + N-((R)-4-Phosphopantothenoyl)-L-cysteine in the cytosol. ATP pantothenate 4 phosphotransferase (EC 2.7.1.33), encoded by Pseudogracilibacillus_sp._MAG_01__testmultiplegenomes.RAST.CDS.1540 or Pseudogracilibacillus_sp._MAG_01__testmultiplegenomes.RAST.CDS.1570.
- CoA + Apoprotein <-> Adenosine 3',5'-bisphosphate + ACP in the cytosol. CoA apo acyl carrier protein pantetheinephosphotransferase (EC 2.7.8.-, 2.7.8.7), encoded by Pseudogracilibacillus_sp._MAG_01__testmultiplegenomes.RAST.CDS.631.
- ATP + pnto_R -> H+ + ADP + D-4'-Phosphopantothenate in the cytosol. ATP pantothenate 4 phosphotransferase (EC 2.7.1.33), encoded by Pseudogracilibacillus_sp._MAG_01__testmultiplegenomes.RAST.CDS.1540 or Pseudogracilibacillus_sp._MAG_01__testmultiplegenomes.RAST.CDS.1570.

Subsystem: Pantothenate and CoA biosynthesis